Pathway: Biosynthesis of various plant secondary metabolites - Listeria monocytogenes WSLC1001 (serotype 1/2a)
KEGG pathway lmow00999
Organism: Listeria monocytogenes WSLC1001 (serotype 1/2a) (Prokaryotes > Bacteria > Bacilli > Listeria)
The steps and any description are KEGG's general ones. This genome's genes are matched to them by orthology.
Class: Metabolism > Biosynthesis of other secondary metabolites

[Reactions]
* L-Methionine => S-Adenosyl-L-methionine. Orthophosphate + Diphosphate + S-Adenosyl-L-methionine <=> ATP + L-Methionine + H2O (R00177, EC 2.5.1.6). Catalysed by S-adenosylmethionine synthetase: AX10_02415.
* cis-beta-D-Glucosyl-2-hydroxycinnamate => cis-2-Hydroxycinnamate. cis-beta-D-Glucosyl-2-hydroxycinnamate + H2O <=> cis-2-Hydroxycinnamate + D-Glucose (R04998, EC 3.2.1.21). Catalysed by beta-glucosidase: AX10_02855, AX10_08090; beta-glucosidase: AX10_10420.
* 3-Dehydroshikimate => 3,5-Dehydroshikimate. 3-Dehydroshikimate + NADP+ <=> 3,5-Dehydroshikimate + NADPH + H+ (R12885, EC 1.1.1.25). Catalysed by shikimate dehydrogenase: AX10_01530.
